Alanine and Aspartate Metabolism in an organism or community that the file does not name
Subsystem of SRR9274793.asm1 (Gibbons-Lab/2021_microbiome_course_data), a genome-scale metabolic model of an organism or community that the file does not name. It holds 7 reactions and 12 genes.
The model file names no subsystems; reactions are grouped by the subsystem or pathway that their identifiers have in BiGG, VMH, KEGG or MetaCyc, so a group may be only a fragment of its pathway.

1. Alanine racemase, EC 5.1.1.1
   L-Alanine <-> D-Alanine  (cytosol)
   Genes: k141_116_4 or k141_98_50

2. L-alanine transaminase, EC 2.6.1.2
   2-Oxoglutarate + L-Alanine <-> L-Glutamate + Pyruvate  (cytosol)
   Genes: k141_104_3 or k141_214_67 or k141_24_5 or k141_26_74

3. Aspartate transaminase, EC 2.6.1.1
   2-Oxoglutarate + L-Aspartate <-> L-Glutamate + Oxaloacetate  (cytosol)
   Genes: k141_109_58 or k141_189_7 or k141_214_67 or k141_24_5 or k141_26_74

4. L-asparaginase, EC 3.5.1.1, 3.5.1.38, 3.5.5.4
   L-Asparagine + H2O -> L-Aspartate + Ammonium  (cytosol)
   Genes: k141_114_19 or k141_36_6

5. Asparagine synthase (glutamine-hydrolysing), EC 6.3.5.4
   L-Aspartate + ATP + L-Glutamine + H2O -> AMP + L-Asparagine + L-Glutamate + H+ + Diphosphate  (cytosol)
   Genes: k141_114_19

6. L-aspartate oxidase, EC 1.4.3.16, 1.4.3.2
   L-Aspartate + H2O + O2 -> Hydrogen peroxide + Ammonium + Oxaloacetate  (cytosol)
   Genes: k141_118_52

7. L-aspartase, EC 4.3.1.1
   L-Aspartate -> Fumarate + Ammonium  (cytosol)
   Genes: k141_98_136